One subsystem of M_barkeri_iAF692 (ankueken/network_reduction_by_balanced_complexes), a genome-scale metabolic model of an organism or community that the file does not name: 29 reactions.
The model file names no subsystems; reactions are grouped by the subsystem or pathway that their identifiers have in BiGG, VMH, KEGG or MetaCyc, so a group may be only a fragment of its pathway.

- R 5 Diphosphomevalonate C6H10O10P2 + H+ => CO2 + Methyl-3-hydroxyl diphosphate in the cytosol. DPMVD2, no gene assigned.
- Isopentenyl diphosphate + Methyl-3-hydroxyl diphosphate => 3-hydroxy-geranyl diphsophate + Diphosphate in the cytosol. DMATT2, no gene assigned.
- 3-hydroxy-geranyl diphsophate + Isopentenyl diphosphate => 3-hydroxy-farnesyl diphosphate + Diphosphate in the cytosol. GRTT2, no gene assigned.
- 3-hydroxy-farnesyl diphosphate + Isopentenyl diphosphate => 3-hydroxy-geranylgeranyl diphosphate + Diphosphate in the cytosol. FRTT2, no gene assigned.
- 3-hydroxy-geranylgeranyl diphosphate + (S)-3-O-geranylgeranylglyceryl phosphate => 2-O-(3'-hydroxy)geranyl-3-O-geranyl-sn-glycerol + Diphosphate in the cytosol. DGGGPS2, no gene assigned.
- 2-O-(3'-hydroxy)geranyl-3-O-geranyl-sn-glycerol + CTP C9H12N3O14P3 + H+ => CDP-2-O-(3'-hydroxy)geranyl-3-O-geranyl-sn-glycerol + Diphosphate in the cytosol. CDGGGS2, no gene assigned.
- CDP-2-O-(3'-hydroxy)geranyl-3-O-geranyl-sn-glycerol + Glycerol 1-phosphate => 2-O-(3'-hydroxy)geranyl-3-O-geranyl-sn-glycerol-1-phospho-3'-sn-glycerol phosphate + CMP C9H12N3O8P + H+ in the cytosol. CDGGGPP4, no gene assigned.
- 2-O-(3'-hydroxy)geranyl-3-O-geranyl-sn-glycerol-1-phospho-3'-sn-glycerol phosphate + H2O => 2-O-(3'-hydroxy)geranyl-3-O-geranyl-sn-glycerol-1-phospho-3'-sn-glycerol + Phosphate in the cytosol. DGGPGP2, no gene assigned.
- 2-O-(3'-hydroxy)geranyl-3-O-geranyl-sn-glycerol-1-phospho-3'-sn-glycerol + 7 H+ + 7 Nicotinamide adenine dinucleotide phosphate - reduced => 2-O-(3'-hydroxy)phytanyl-3-O-phytanyl-sn-glycerol-1-phospho-3'-sn-glycerol + 7 Nicotinamide adenine dinucleotide phosphate in the cytosol. HATGH, no gene assigned.
- CDP-2-O-(3'-hydroxy)geranyl-3-O-geranyl-sn-glycerol + L-Serine => 2-O-(3'-hydroxy)geranyl-3-O-geranyl-sn-glyceroserine + CMP C9H12N3O8P + H+ in the cytosol. CDGGGSAT2, no gene assigned.
- 2-O-(3'-hydroxy)geranyl-3-O-geranyl-sn-glyceroserine + 7 H+ + 7 Nicotinamide adenine dinucleotide phosphate - reduced => 2-O-(3'-hydroxy)phytanyl-3-O-phytanyl-sn-glycero-l-phosphoserine + 7 Nicotinamide adenine dinucleotide phosphate in the cytosol. HATSH, no gene assigned.
- 2-O-(3'-hydroxy)phytanyl-3-O-phytanyl-sn-glycero-l-phosphoserine + H+ => 2-O-(3'-hydroxy)phytanyl-3-O-phytanyl-sn-glycero-l-phosphoethanolamine + CO2 in the cytosol. HASD, no gene assigned.
- CDP-2-O-(3'-hydroxy)geranyl-3-O-geranyl-sn-glycerol + Myo-Inositol => 2-O-(3'hydroxy)geranyl-3-O-geranyl-sn-glycero-1-phospho-myo-inositol + CMP C9H12N3O8P + H+ in the cytosol. CDGGIPT2, no gene assigned.
- 2-O-(3'hydroxy)geranyl-3-O-geranyl-sn-glycero-1-phospho-myo-inositol + 7 H+ + 7 Nicotinamide adenine dinucleotide phosphate - reduced => 2-O-(3'-hydroxyl)phytanyl-3-O-phytanyl-sn-glycero-1-phospho-myo-inositol + 7 Nicotinamide adenine dinucleotide phosphate in the cytosol. HATIH, no gene assigned.
- 2,3-O-phytanyl-sn-glycero-1-phospho-myo-inositol + UDP-N-acetyl-D-glucosamine => N-Acetyl-D-glucosaminyl archaetidylinositol + H+ + UDP C9H11N2O12P2 in the cytosol. AGAIAGT, no gene assigned.
- N-Acetyl-D-glucosaminyl archaetidylinositol + H2O => Acetate + Glucosaminyl archaetidyl-myo-inositol in the cytosol. AGAID, no gene assigned.
- 2,3-O-phytanyl-sn-glycero-1-phosphoserine + H+ => CO2 + 2,3-O-phytanyl-sn-glycero-1-phosphoethanolamine in the cytosol. ASD, no gene assigned.
- 2,3-di-O-geranyl-sn-glycerol-1-phospho-3'-sn-glycerol + 8 H+ + 8 Nicotinamide adenine dinucleotide phosphate - reduced => 2,3-di-O-phytanyl-sn-glycerol-1-phospho-3'-sn-glycerol + 8 Nicotinamide adenine dinucleotide phosphate in the cytosol. ATGH, no gene assigned.
- 2,3-di-O-geranyl-sn-glycero-1-phospho-myo-inositol + 8 H+ + 8 Nicotinamide adenine dinucleotide phosphate - reduced => 2,3-O-phytanyl-sn-glycero-1-phospho-myo-inositol + 8 Nicotinamide adenine dinucleotide phosphate in the cytosol. ATIH, no gene assigned.
- 2,3-di-O-geranylgeranyl-sn-glyceroserine + 8 H+ + 8 Nicotinamide adenine dinucleotide phosphate - reduced => 2,3-O-phytanyl-sn-glycero-1-phosphoserine + 8 Nicotinamide adenine dinucleotide phosphate in the cytosol. ATSH, no gene assigned.
- CDP-2,3-digeranylgeranyl-sn-glycerol + Glycerol 1-phosphate => CMP C9H12N3O8P + 2,3-di-O-geranyl-sn-glycerol-1-phospho-3'-sn-glycerol phosphate + H+ in the cytosol. CDGGGPP3, no gene assigned.
- 2,3-di-O-geranyl-sn-glycerol-1-phospho-3'-sn-glycerol phosphate + H2O => 2,3-di-O-geranyl-sn-glycerol-1-phospho-3'-sn-glycerol + Phosphate in the cytosol. DGGPGP, no gene assigned.
- CTP C9H12N3O14P3 + Digeranylgeranylglyceryl phosphate + H+ => CDP-2,3-digeranylgeranyl-sn-glycerol + Diphosphate in the cytosol. CDGGGS, no gene assigned.
- CDP-2,3-digeranylgeranyl-sn-glycerol + L-Serine => CMP C9H12N3O8P + 2,3-di-O-geranylgeranyl-sn-glyceroserine + H+ in the cytosol. CDGGGSAT, no gene assigned.
- CDP-2,3-digeranylgeranyl-sn-glycerol + Myo-Inositol => CMP C9H12N3O8P + 2,3-di-O-geranyl-sn-glycero-1-phospho-myo-inositol + H+ in the cytosol. CDGGIPT, no gene assigned.
- Geranylgeranyl diphosphate C20H33O7P2 + (S)-3-O-geranylgeranylglyceryl phosphate => Digeranylgeranylglyceryl phosphate + Diphosphate in the cytosol. DGGGPS, no gene assigned.
- Dihydroxyacetone phosphate + H+ + Nicotinamide adenine dinucleotide - reduced => Glycerol 1-phosphate + Nicotinamide adenine dinucleotide in the cytosol. G1PDH, no gene assigned.
- Geranylgeranyl diphosphate C20H33O7P2 + Glycerol 1-phosphate => (S)-3-O-geranylgeranylglyceryl phosphate + Diphosphate in the cytosol. GGGPS, no gene assigned.
- Glycerol 1-phosphate + Nicotinamide adenine dinucleotide => Dihydroxyacetone phosphate + H+ + Nicotinamide adenine dinucleotide - reduced in the cytosol. G1PDH, no gene assigned.

Subsystem: Lipid & Cell Wall Metabolism